One subsystem of SRR9206313.asm1 (Gibbons-Lab/2021_microbiome_course_data), a genome-scale metabolic model of an organism or community that the file does not name: 3 reactions and 4 genes.
The model file names no subsystems; reactions are grouped by the subsystem or pathway that their identifiers have in BiGG, VMH, KEGG or MetaCyc, so a group may be only a fragment of its pathway.

- FMN C17H19N4O9P + H2O → Phosphate + Riboflavin C17H20N4O6 in the cytosol. Acid phosphatase (FMN) (EC 3.1.3.102, 3.1.3.2), encoded by k141_138_80 or k141_50_13.
- GTP + 3 H2O → 2 5 Diamino 6 hydroxy 4 5 phosphoribosylamino pyrimidine + Formate + 2 H+ + Diphosphate in the cytosol. GTP cyclohydrolase II, encoded by k141_51_10.
- 2 5 Diamino 6 hydroxy 4 5 phosphoribosylamino pyrimidine + H2O + H+ → 5-Amino-6-(5'-phosphoribosylamino)uracil + Ammonium in the cytosol. Diaminohydroxyphosphoribosylaminopyrimidine deaminase, encoded by k141_130_24.

Genes: k141_138_80, k141_50_13, k141_130_24, k141_51_10

Subsystem: Riboflavin metabolism